A KEGG organism pathway
Organism: Enterovibrio litoreus (Prokaryotes > Bacteria > other Gammaproteobacteria > Enterovibrio)
Derived from the reference map by orthology, which does not show that the pathway is active here.
Only part of this genome's gene assignments is listed here.

Reaction sequence 1:
Step 1: Oxaloacetate + Acetyl-CoA => Citrate. Citrate + CoA <=> Acetyl-CoA + H2O + Oxaloacetate (R00351, EC 2.3.3.5). Catalysed by 2-methylcitrate synthase: prpC (AB8599_06030).
Step 2: Citrate => Isocitrate. Citrate <=> cis-Aconitate + H2O (R01325, EC 4.2.1.3). Catalysed by aconitate hydratase 2 / 2-methylisocitrate dehydratase: acnB (AB8599_13605). Then: Isocitrate <=> cis-Aconitate + H2O (R01900, EC 4.2.1.3). Catalysed by aconitate hydratase 2 / 2-methylisocitrate dehydratase: acnB. Alternatively: Citrate <=> Isocitrate (R01324, EC 4.2.1.3). Catalysed by aconitate hydratase 2 / 2-methylisocitrate dehydratase: acnB.
Step 3: Isocitrate => 2-Oxoglutarate. Isocitrate + NADP+ <=> Oxalosuccinate + NADPH + H+ (R01899, EC 1.1.1.42). Catalysed by isocitrate dehydrogenase: icd (AB8599_04945). Then: Oxalosuccinate <=> 2-Oxoglutarate + CO2 (R00268, EC 1.1.1.42). Catalysed by isocitrate dehydrogenase: icd. Alternatively: Isocitrate + NADP+ <=> 2-Oxoglutarate + CO2 + NADPH + H+ (R00267, EC 1.1.1.42). Catalysed by isocitrate dehydrogenase: icd.

Reaction sequence 2:
Step 1: 3-Methyl-2-oxobutanoic acid + Acetyl-CoA => alpha-Isopropylmalate. alpha-Isopropylmalate + CoA <=> Acetyl-CoA + 3-Methyl-2-oxobutanoic acid + H2O (R01213, EC 2.3.3.13). Catalysed by 2-isopropylmalate synthase: leuA (AB8599_01730).
Step 2: alpha-Isopropylmalate => (2R,3S)-3-Isopropylmalate. alpha-Isopropylmalate <=> 2-Isopropylmaleate + H2O (R03968, EC 4.2.1.33). Catalysed by 3-isopropylmalate/(R)-2-methylmalate dehydratase large subunit: leuC (AB8599_01720); 3-isopropylmalate/(R)-2-methylmalate dehydratase small subunit: leuD (AB8599_01715). Then: (2R,3S)-3-Isopropylmalate <=> 2-Isopropylmaleate + H2O (R04001, EC 4.2.1.33). Catalysed by 3-isopropylmalate/(R)-2-methylmalate dehydratase large subunit: leuC; 3-isopropylmalate/(R)-2-methylmalate dehydratase small subunit: leuD.
Step 3: (2R,3S)-3-Isopropylmalate => 4-Methyl-2-oxopentanoate. (2R,3S)-3-Isopropylmalate + NAD+ <=> (2S)-2-Isopropyl-3-oxosuccinate + NADH + H+ (R04426, EC 1.1.1.85). Catalysed by 3-isopropylmalate dehydrogenase: leuB (AB8599_01725). Then: 4-Methyl-2-oxopentanoate + CO2 <=> (2S)-2-Isopropyl-3-oxosuccinate (R01652). Non-enzymatic.

Reaction sequence 3 (genes listed for only part of it):
Step 1: L-Glutamate => N-Acetyl-L-glutamate. Acetyl-CoA + L-Glutamate <=> CoA + N-Acetyl-L-glutamate (R00259, EC 2.3.1.1). Catalysed by argininosuccinate lyase / amino-acid N-acetyltransferase: argH (AB8599_14700); amino-acid N-acetyltransferase: argA (AB8599_12420).
Step 2: N-Acetyl-L-glutamate => N-Acetyl-L-glutamate 5-phosphate. ATP + N-Acetyl-L-glutamate <=> ADP + N-Acetyl-L-glutamate 5-phosphate (R02649, EC 2.7.2.8). Catalysed by acetylglutamate kinase: argB (AB8599_14710).
Step 3: N-Acetyl-L-glutamate 5-phosphate => N-Acetyl-L-glutamate 5-semialdehyde. N-Acetyl-L-glutamate 5-semialdehyde + Orthophosphate + NADP+ <=> N-Acetyl-L-glutamate 5-phosphate + NADPH + H+ (R03443, EC 1.2.1.38). Catalysed by N-acetyl-gamma-glutamyl-phosphate reductase: argC (AB8599_14715).
Step 4: N-Acetyl-L-glutamate 5-semialdehyde => N-Acetylornithine. Reaction R02283.
Step 5: N-Acetylornithine => L-Ornithine. Reaction R00669 or R02282.

Reaction sequence 4 (genes listed for only part of it):
Step 1: Pyruvate => (R)-2-Methylmalate. Reaction R07399.
Step 2: (R)-2-Methylmalate => 2-Methylmaleate. (R)-2-Methylmalate <=> 2-Methylmaleate + H2O (R03896, EC 4.2.1.35). Catalysed by 3-isopropylmalate/(R)-2-methylmalate dehydratase large subunit: leuC; 3-isopropylmalate/(R)-2-methylmalate dehydratase small subunit: leuD.
Step 3: 2-Methylmaleate => D-erythro-3-Methylmalate. 2-Methylmaleate + H2O <=> D-erythro-3-Methylmalate (R03898, EC 4.2.1.35). Catalysed by 3-isopropylmalate/(R)-2-methylmalate dehydratase large subunit: leuC; 3-isopropylmalate/(R)-2-methylmalate dehydratase small subunit: leuD.
Step 4: D-erythro-3-Methylmalate => 2-Oxobutanoate. 2-Oxobutanoate + CO2 + NADH + H+ <=> D-erythro-3-Methylmalate + NAD+ (R00994, EC 1.1.1.85). Catalysed by 3-isopropylmalate dehydrogenase: leuB.

Further reactions:
Pyruvate => (S)-2-Acetolactate. (S)-2-Acetolactate + CO2 <=> 2 Pyruvate (R00226, EC 2.2.1.6). Catalysed by acetolactate synthase I/III small subunit: ilvN (AB8599_01770); acetolactate synthase II small subunit: ilvM (AB8599_15690).
(S)-2-Acetolactate <=> 3-Hydroxy-3-methyl-2-oxobutanoic acid (R05071, EC 1.1.1.86). Catalysed by ketol-acid reductoisomerase: ilvC (AB8599_15525).
3-Hydroxy-3-methyl-2-oxobutanoic acid => (R)-2,3-Dihydroxy-3-methylbutanoate. (R)-2,3-Dihydroxy-3-methylbutanoate + NADP+ <=> 3-Hydroxy-3-methyl-2-oxobutanoic acid + NADPH + H+ (R04440, EC 1.1.1.86). Catalysed by ketol-acid reductoisomerase: ilvC.
2-Oxobutanoate => (S)-2-Aceto-2-hydroxybutanoate. Pyruvate + 2-Oxobutanoate <=> (S)-2-Aceto-2-hydroxybutanoate + CO2 (R08648, EC 2.2.1.6). Catalysed by acetolactate synthase I/III small subunit: ilvN; acetolactate synthase II small subunit: ilvM.
(S)-2-Aceto-2-hydroxybutanoate <=> (R)-3-Hydroxy-3-methyl-2-oxopentanoate (R05069, EC 1.1.1.86). Catalysed by ketol-acid reductoisomerase: ilvC.
(R)-3-Hydroxy-3-methyl-2-oxopentanoate => (R)-2,3-Dihydroxy-3-methylpentanoate. (R)-2,3-Dihydroxy-3-methylpentanoate + NADP+ <=> (R)-3-Hydroxy-3-methyl-2-oxopentanoate + NADPH + H+ (R05068, EC 1.1.1.86). Catalysed by ketol-acid reductoisomerase: ilvC.
2-Oxoglutarate => Succinyl-CoA. 2-Oxoglutarate + CoA + NAD+ <=> Succinyl-CoA + CO2 + NADH + H+ (R08549, EC 1.2.1.105). Catalysed by 2-oxoglutarate dehydrogenase E1 component: sucA (AB8599_10575); dihydrolipoyl dehydrogenase: lpdA (AB8599_13625), AB8599_14690; 2-oxoglutarate dehydrogenase E2 component (dihydrolipoamide succinyltransferase): odhB (AB8599_10570).
2-Oxoadipate => Glutaryl-CoA. 2-Oxoadipate + CoA + NAD+ <=> Glutaryl-CoA + CO2 + NADH + H+ (R01933, EC 1.2.1.-). Catalysed by dihydrolipoyl dehydrogenase: lpdA, AB8599_14690; 2-oxoglutarate dehydrogenase E2 component (dihydrolipoamide succinyltransferase): odhB.
Pyruvate => Acetyl-CoA. Pyruvate + CoA + NAD+ <=> Acetyl-CoA + CO2 + NADH + H+ (R00209, EC 1.2.1.104). Catalysed by pyruvate dehydrogenase E1 component: aceE (AB8599_13635); dihydrolipoyl dehydrogenase: lpdA, AB8599_14690.
3-Methyl-2-oxobutanoic acid => 2-Methylpropanoyl-CoA. 3-Methyl-2-oxobutanoic acid + CoA + NAD+ <=> 2-Methylpropanoyl-CoA + CO2 + NADH + H+ (R01210, EC 1.2.1.25). Catalysed by dihydrolipoyl dehydrogenase: lpdA, AB8599_14690.
(S)-3-Methyl-2-oxopentanoic acid => (S)-2-Methylbutanoyl-CoA. (S)-3-Methyl-2-oxopentanoic acid + CoA + NAD+ <=> (S)-2-Methylbutanoyl-CoA + CO2 + NADH + H+ (R03171, EC 1.2.1.25). Catalysed by dihydrolipoyl dehydrogenase: lpdA, AB8599_14690.
alpha-Isopropylmalate => (2R,3S)-3-Isopropylmalate. (2R,3S)-3-Isopropylmalate <=> alpha-Isopropylmalate (R10170, EC 4.2.1.33). Catalysed by 3-isopropylmalate/(R)-2-methylmalate dehydratase large subunit: leuC; 3-isopropylmalate/(R)-2-methylmalate dehydratase small subunit: leuD.
(2R,3S)-3-Isopropylmalate => 4-Methyl-2-oxopentanoate. (2R,3S)-3-Isopropylmalate + NAD+ <=> 4-Methyl-2-oxopentanoate + CO2 + NADH + H+ (R10052, EC 1.1.1.85). Catalysed by 3-isopropylmalate dehydrogenase: leuB.
4-Methyl-2-oxopentanoate => 3-Methylbutanoyl-CoA. 4-Methyl-2-oxopentanoate + CoA + NAD+ <=> 3-Methylbutanoyl-CoA + CO2 + NADH + H+ (R01651, EC 1.2.1.25). Catalysed by dihydrolipoyl dehydrogenase: lpdA, AB8599_14690.
2-(2'-Methylthio)ethylmalic acid <=> 3-(2'-Methylthio)ethylmalic acid (R08620, EC 4.2.1.170). Catalysed by 3-isopropylmalate/(R)-2-methylmalate dehydratase large subunit: leuC.
2-(3'-Methylthio)propylmalic acid <=> 3-(3'-Methylthio)propylmalic acid (R08624, EC 4.2.1.170). Catalysed by 3-isopropylmalate/(R)-2-methylmalate dehydratase large subunit: leuC.
2-(4'-Methylthio)butylmalic acid <=> 3-(4'-Methylthio)butylmalic acid (R08628, EC 4.2.1.170). Catalysed by 3-isopropylmalate/(R)-2-methylmalate dehydratase large subunit: leuC.
2-(5'-Methylthio)pentylmalic acid <=> 3-(5'-Methylthio)pentylmalic acid (R08634, EC 4.2.1.170). Catalysed by 3-isopropylmalate/(R)-2-methylmalate dehydratase large subunit: leuC.
2-(6'-Methylthio)hexylmalic acid <=> 3-(6'-Methylthio)hexylmalic acid (R08641, EC 4.2.1.170). Catalysed by 3-isopropylmalate/(R)-2-methylmalate dehydratase large subunit: leuC.
2-(7'-Methylthio)heptylmalic acid <=> 3-(7'-Methylthio)heptylmalic acid (R08645, EC 4.2.1.170). Catalysed by 3-isopropylmalate/(R)-2-methylmalate dehydratase large subunit: leuC.

Name of this pathway: 2-Oxocarboxylic acid metabolism - Enterovibrio litoreus
KEGG pathway elit01210
Class: Pathway map

2-Oxocarboxylic acids, also called 2-oxo acids and alpha-keto acids, are the most elementary set of metabolites that includes pyruvate (2-oxopropanoate), 2-oxobutanoate, oxaloacetate (2-oxosuccinate) and 2-oxoglutarate. This diagram illustrates the architecture of chain extension and modification reaction modules for 2-oxocarboxylic acids. The chain extension module RM001 is a tricarboxylic pathway where acetyl-CoA derived carbon is used to extend the chain length by one. The chain modification modules RM002 (including RM032) and RM033, together with a reductive amination step (RC00006 or RC00036), generate basic and branched-chain amino acids, respectively. The modification module RM030 is used in the biosynthesis of glucosinolates, a class of plant secondary metabolites, for conversion to oxime followed by addition of thio-glucose moiety. Furthermore, the chain extension from 2-oxoadipate to 2-oxosuberate is followed by coenzyme B biosynthesis in methonogenic archaea.

Modules complete in this genome:
Ectoine biosynthesis, aspartate => ectoine (M00033)
Citrate cycle, first carbon oxidation, oxaloacetate => 2-oxoglutarate (M00010)
Citrate cycle, second carbon oxidation, 2-oxoglutarate => oxaloacetate (M00011)
Leucine biosynthesis, 2-oxoisovalerate => 2-oxoisocaproate (M00432)
